# D-Amino acid metabolism - Geobacillus sp. LC300
KEGG pathway gel00470
Organism: Geobacillus sp. LC300 (Prokaryotes > Bacteria > Bacilli > Geobacillus)
Projected from a reference pathway through KEGG orthologs, so not all of it need apply to this organism.
Only part of this genome's gene assignments is listed here.
Class: Metabolism > Metabolism of other amino acids

[Reactions]
- L-Alanine <=> D-Alanine (R00401, EC 5.1.1.1). Catalysed by alanine racemase: IB49_11415.
- D-Alanine => D-Alanyl-D-alanine. ATP + 2 D-Alanine <=> ADP + Orthophosphate + D-Alanyl-D-alanine (R01150, EC 6.3.2.4). Catalysed by D-alanine-D-alanine ligase: ddl (IB49_11375).
- D-Glutamine => D-Glutamate. D-Glutamine + H2O <=> D-Glutamate + Ammonia (R01579, EC 3.5.1.2). Catalysed by glutaminase: IB49_02335; phosphoribosylformylglycinamidine synthase subunit PurQ / glutaminase: IB49_11725.
- D-Glutamate => UDP-N-acetylmuramoyl-L-alanyl-D-glutamate. ATP + UDP-N-acetylmuramoyl-L-alanine + D-Glutamate <=> ADP + Orthophosphate + UDP-N-acetylmuramoyl-L-alanyl-D-glutamate (R02783, EC 6.3.2.9). Catalysed by UDP-N-acetylmuramoylalanine--D-glutamate ligase: murD (IB49_15860).
- N-Acetyl-D-glutamate <=> N-Acetyl-L-glutamate (R13097, EC 5.1.1.25). Catalysed by L-Ala-D/L-Glu epimerase / N-acetyl-D-glutamate racemase: IB49_09890.
- L-Glutamate <=> D-Glutamate (R00260, EC 5.1.1.3). Catalysed by glutamate racemase: IB49_05215.
- D-Serine <=> Pyruvate. D-Serine <=> Pyruvate + Ammonia (R00221, EC 4.3.1.18). Catalysed by D-serine dehydratase: IB49_01480.
- LL-2,6-Diaminoheptanedioate <=> meso-2,6-Diaminoheptanedioate (R02735, EC 5.1.1.7). Catalysed by diaminopimelate epimerase: IB49_06885.
- meso-2,6-Diaminoheptanedioate => L-Lysine. meso-2,6-Diaminoheptanedioate <=> L-Lysine + CO2 (R00451, EC 4.1.1.20). Catalysed by diaminopimelate decarboxylase: IB49_03300.
